Pentose phosphate pathway - Streptomyces sp. SirexAA-E
KEGG pathway ssx00030
Organism: Streptomyces sp. SirexAA-E (Prokaryotes > Bacteria > Actinomycetota > Streptomyces)
Projected from a reference pathway through KEGG orthologs, so not all of it need apply to this organism.
Only part of this genome's gene assignments is listed here.
Class: Metabolism > Carbohydrate metabolism

The pentose phosphate pathway is a process of glucose turnover that produces NADPH as reducing equivalents and pentoses as essential parts of nucleotides. There are two different phases in the pathway. One is irreversible oxidative phase in which glucose-6P is converted to ribulose-5P by oxidative decarboxylation, and NADPH is generated. The other is reversible non-oxidative phase in which phosphorylated sugars are interconverted to generate xylulose-5P, ribulose-5P, and ribose-5P. Phosphoribosyl pyrophosphate (PRPP) formed from ribose-5P is an activated compound used in the biosynthesis of histidine and purine/pyrimidine nucleotides. This pathway map also shows the Entner-Doudoroff pathway where 6-P-gluconate is dehydrated and then cleaved into pyruvate and glyceraldehyde-3P.

Pentose phosphate pathway (Pentose phosphate cycle) (module M00004, complete in this genome)
1) beta-D-Glucose 6-phosphate => D-Glucono-1,5-lactone 6-phosphate. beta-D-Glucose 6-phosphate + NADP+ <=> D-Glucono-1,5-lactone 6-phosphate + NADPH + H+ (R02736, EC 1.1.1.363, 1.1.1.49). Catalysed by glucose-6-phosphate 1-dehydrogenase: SACTE_1357, SACTE_6288. Alternatively: beta-D-Glucose 6-phosphate + NAD+ <=> D-Glucono-1,5-lactone 6-phosphate + NADH + H+ (R10907, EC 1.1.1.363). Catalysed by glucose-6-phosphate 1-dehydrogenase: SACTE_1357, SACTE_6288.
2) D-Glucono-1,5-lactone 6-phosphate => 6-Phospho-D-gluconate. D-Glucono-1,5-lactone 6-phosphate + H2O <=> 6-Phospho-D-gluconate (R02035, EC 3.1.1.31). Catalysed by 6-phosphogluconolactonase: SACTE_1359.
3) 6-Phospho-D-gluconate => D-Ribulose 5-phosphate. 6-Phospho-D-gluconate + NADP+ <=> D-Ribulose 5-phosphate + CO2 + NADPH + H+ (R01528, EC 1.1.1.44). Catalysed by 6-phosphogluconate dehydrogenase: SACTE_3306, SACTE_6165. Alternatively: 6-Phospho-D-gluconate + NAD+ <=> D-Ribulose 5-phosphate + CO2 + NADH + H+ (R10221, EC 1.1.1.343). Catalysed by 6-phosphogluconate dehydrogenase: SACTE_3306, SACTE_6165.
4) D-Ribulose 5-phosphate <=> D-Xylulose 5-phosphate (R01529, EC 5.1.3.1). Catalysed by ribulose-phosphate 3-epimerase: SACTE_0875.
5) From the product of step 3: D-Ribulose 5-phosphate <=> D-Ribose 5-phosphate. D-Ribose 5-phosphate <=> D-Ribulose 5-phosphate (R01056, EC 5.3.1.6). Catalysed by ribose 5-phosphate isomerase B: SACTE_2049, SACTE_2967.
6) D-Ribose 5-phosphate + D-Xylulose 5-phosphate <=> Sedoheptulose 7-phosphate + D-Glyceraldehyde 3-phosphate. Sedoheptulose 7-phosphate + D-Glyceraldehyde 3-phosphate <=> D-Ribose 5-phosphate + D-Xylulose 5-phosphate (R01641, EC 2.2.1.1). Catalysed by transketolase: SACTE_0563, SACTE_1355, SACTE_1739, SACTE_1740, SACTE_5955, SACTE_5956.
7) Sedoheptulose 7-phosphate + D-Glyceraldehyde 3-phosphate <=> D-Erythrose 4-phosphate + D-Fructose 6-phosphate (R08575, EC 2.2.1.2). Catalysed by transaldolase: SACTE_1356.
8) D-Erythrose 4-phosphate + D-Xylulose 5-phosphate <=> D-Fructose 6-phosphate + D-Glyceraldehyde 3-phosphate. D-Fructose 6-phosphate + D-Glyceraldehyde 3-phosphate <=> D-Erythrose 4-phosphate + D-Xylulose 5-phosphate (R01067, EC 2.2.1.1). Catalysed by transketolase: SACTE_0563, SACTE_1355, SACTE_1739, SACTE_1740, SACTE_5955, SACTE_5956.
9) D-Fructose 6-phosphate <=> alpha-D-Glucose 6-phosphate. alpha-D-Glucose 6-phosphate <=> D-Fructose 6-phosphate (R13199, EC 5.3.1.9). Catalysed by glucose-6-phosphate isomerase: SACTE_1364.
10) alpha-D-Glucose 6-phosphate <=> beta-D-Glucose 6-phosphate (R02739, EC 5.3.1.9). Catalysed by glucose-6-phosphate isomerase: SACTE_1364.

Formaldehyde assimilation, ribulose monophosphate pathway (module M00345, partly present)
1) D-Ribulose 5-phosphate + Formaldehyde <=> D-arabino-Hex-3-ulose 6-phosphate. Reaction R05338.
2) D-arabino-Hex-3-ulose 6-phosphate <=> D-Fructose 6-phosphate. Reaction R05339.
3) D-Fructose 6-phosphate => D-Fructose 1,6-bisphosphate. ATP + D-Fructose 6-phosphate <=> ADP + D-Fructose 1,6-bisphosphate (R00756, EC 2.7.1.11). Catalysed by ATP-dependent phosphofructokinase / diphosphate-dependent phosphofructokinase: SACTE_0622, SACTE_4618.
4) D-Fructose 1,6-bisphosphate <=> D-Glyceraldehyde 3-phosphate. D-Fructose 1,6-bisphosphate <=> Glycerone phosphate + D-Glyceraldehyde 3-phosphate (R01068, EC 4.1.2.13). Catalysed by fructose-bisphosphate aldolase, class II: SACTE_2360, SACTE_3078.

Further reactions
  2-Dehydro-3-deoxy-6-phospho-D-gluconate <=> D-Glyceraldehyde 3-phosphate + Pyruvate (R05605, EC 4.1.2.14). Catalysed by 2-dehydro-3-deoxyphosphogluconate aldolase / (4S)-4-hydroxy-2-oxoglutarate aldolase: SACTE_1788, SACTE_6020.
  D-Ribose 5-phosphate <=> 5-Phospho-alpha-D-ribose 1-diphosphate. ATP + D-Ribose 5-phosphate <=> AMP + 5-Phospho-alpha-D-ribose 1-diphosphate (R01049, EC 2.7.6.1). Catalysed by ribose-phosphate pyrophosphokinase: SACTE_2585.
  2-Dehydro-3-deoxy-D-gluconate => 2-Dehydro-3-deoxy-6-phospho-D-gluconate. ATP + 2-Dehydro-3-deoxy-D-gluconate <=> ADP + 2-Dehydro-3-deoxy-6-phospho-D-gluconate (R01541, EC 2.7.1.45). Catalysed by 2-dehydro-3-deoxygluconokinase: SACTE_4241, SACTE_6022.
  D-Xylulose 5-phosphate => D-Glyceraldehyde 3-phosphate. D-Xylulose 5-phosphate + Orthophosphate <=> Acetyl phosphate + D-Glyceraldehyde 3-phosphate + H2O (R01621, EC 4.1.2.9). Catalysed by xylulose-5-phosphate/fructose-6-phosphate phosphoketolase: SACTE_0274.
  D-Fructose 6-phosphate <=> D-Fructose 1,6-bisphosphate. Diphosphate + D-Fructose 6-phosphate <=> Orthophosphate + D-Fructose 1,6-bisphosphate (R00764, EC 2.7.1.90). Catalysed by ATP-dependent phosphofructokinase / diphosphate-dependent phosphofructokinase: SACTE_0622, SACTE_4618.
  D-Fructose 1,6-bisphosphate => D-Fructose 6-phosphate. D-Fructose 1,6-bisphosphate + H2O <=> D-Fructose 6-phosphate + Orthophosphate (R00762, EC 3.1.3.11). Catalysed by fructose-1,6-bisphosphatase II: SACTE_4298.
  alpha-D-Glucose 6-phosphate <=> beta-D-Fructose 6-phosphate (R02740, EC 5.3.1.9). Catalysed by glucose-6-phosphate isomerase: SACTE_1364.
  D-Gluconic acid => 6-Phospho-D-gluconate. ATP + D-Gluconic acid <=> ADP + 6-Phospho-D-gluconate (R01737, EC 2.7.1.12). Catalysed by gluconokinase: SACTE_1116.
  D-Ribose <=> D-Ribose 5-phosphate. ATP + D-Ribose <=> ADP + D-Ribose 5-phosphate (R01051, EC 2.7.1.15). Catalysed by ribokinase: SACTE_1456, SACTE_5762.
  alpha-D-Ribose 1-phosphate <=> D-Ribose 5-phosphate (R01057, EC 5.4.2.2, 5.4.2.7). Catalysed by phosphoglucomutase: SACTE_0298; phosphopentomutase: SACTE_0123.
  2-Deoxy-D-ribose 1-phosphate <=> 2-Deoxy-D-ribose 5-phosphate (R02749, EC 5.4.2.7). Catalysed by phosphopentomutase: SACTE_0123.
  2-Deoxy-D-ribose 5-phosphate <=> D-Glyceraldehyde 3-phosphate. 2-Deoxy-D-ribose 5-phosphate <=> D-Glyceraldehyde 3-phosphate + Acetaldehyde (R01066, EC 4.1.2.4). Catalysed by deoxyribose-phosphate aldolase: SACTE_4173.
  Deoxyribose <=> 2-Deoxy-D-ribose 5-phosphate. 2-Deoxy-D-ribose 5-phosphate + ADP <=> Deoxyribose + ATP (R02750, EC 2.7.1.15). Catalysed by ribokinase: SACTE_1456, SACTE_5762.

Modules complete in this genome
  Pentose phosphate pathway (Pentose phosphate cycle) (M00004)
  PRPP biosynthesis, ribose-5P => PRPP (M00005)
  Pentose phosphate pathway, oxidative phase, glucose-6P => ribulose-5P (M00006)
  Pentose phosphate pathway, non-oxidative phase, fructose-6P => ribose-5P (M00007)
